Secondary Metabolites: Ubiquinol Biosynthesis (SMP0463632)

Organism: Prevotella intermedia 17
Category: Metabolite Pathway / Metabolic
Propagated by homology from SMP0000997

Summary:
The biosynthesis of ubiquinol starts the interaction of 4-hydroxybenzoic acid interacting with an octaprenyl diphosphate. The former compound comes from the chorismate interacting with a chorismate lyase resulting in the release of a pyruvic acid and a 4-hydroxybenzoic acid. On the other hand, the latter compound, octaprenyl diphosphate is the result of a farnesyl pyrophosphate interacting with an isopentenyl pyrophosphate through an octaprenyl diphosphate synthase resulting in the release of a pyrophosphate and an octaprenyl diphosphate. The 4-hydroxybenzoic acid interacts with octaprenyl diphosphate through a 4-hydroxybenzoate octaprenyltransferase resulting in the release of a pyrophosphate and a 3-octaprenyl-4-hydroxybenzoate. The latter compound then interacts with a hydrogen ion through a 3-octaprenyl-4-hydroxybenzoate carboxy-lyase resulting in the release of a carbon dioxide and a 2-octaprenylphenol. The latter compound interacts with an oxygen molecule and a hydrogen ion through a NADPH driven 2-octaprenylphenol hydroxylase resulting in a NADP, a water molecule and a 2-octaprenyl-6-hydroxyphenol. The 2-octaprenyl-6-hydroxyphenol interacts with an S-adenosylmethionine through a bifunctional 3-demethylubiquinone-8 3-O-methyltransferase and 2-octaprenyl-6-hydroxyphenol methylase resulting in the release of a hydrogen ion, an s-adenosylhomocysteine and a 2-methoxy-6-(all-trans-octaprenyl)phenol. The latter compound then interacts with an oxygen molecule and a hydrogen ion through a NADPH driven 2-octaprenyl-6-methoxyphenol hydroxylase resulting in a NADP, a water molecule and a 2-methoxy-6-all trans-octaprenyl-2-methoxy-1,4-benzoquinol. The latter compound interacts with a S-adenosylmethionine through a bifunctional 2-octaprenyl-6-methoxy-1,4-benzoquinone methylase and S-adenosylmethionine:2-DMK methyltransferase resulting in a s-adenosylhomocysteine, a hydrogen ion and a 6-methoxy-3-methyl-2-all-trans-octaprenyl-1,4-benzoquinol. The 6-methoxy-3-methyl-2-all-trans-octaprenyl-1,4-benzoquinol. interacts with a reduced acceptor, an oxygen molecule through a 2-octaprenyl-3-methyl-6-methoxy-1,4-benzoquinone hydroxylase resulting in the release of a water molecule, an oxidized electron acceptor and a 3-demethylubiquinol-8. The latter compound then interacts with a S-adenosylmethionine through a bifunctional 3-demethylubiquinone-8 3-O-methyltransferase and 2-octaprenyl-6-hydroxyphenol methylase resulting in a hydrogen ion, a S-adenosylhomocysteine and a ubiquinol 8.